A KEGG organism pathway
Organism: Rickettsia prowazekii Madrid E (Prokaryotes > Bacteria > Alphaproteobacteria > Rickettsia)
Projected from a reference pathway through KEGG orthologs, so not all of it need apply to this organism.

Reaction sequence 1 (genes listed for only part of it):
(1) L-Glutamate => L-Glutamyl-tRNA(Glu). tRNA(Glu) + L-Glutamate + ATP <=> L-Glutamyl-tRNA(Glu) + Diphosphate + AMP (R05578, EC 6.1.1.17). Catalysed by glutamyl-tRNA synthetase: RP325, RP623.
(2) L-Glutamyl-tRNA(Glu) => (S)-4-Amino-5-oxopentanoate. Reaction R04109. No gene is listed for this step.
(3) (S)-4-Amino-5-oxopentanoate => 5-Aminolevulinate. Reaction R02272. No gene is listed for this step.
(4) 5-Aminolevulinate => Porphobilinogen. 2 5-Aminolevulinate <=> Porphobilinogen + 2 H2O (R00036, EC 4.2.1.24). Catalysed by porphobilinogen synthase: RP539.
(5) Porphobilinogen => Hydroxymethylbilane. 4 Porphobilinogen + H2O <=> Hydroxymethylbilane + 4 Ammonia (R00084, EC 2.5.1.61). Catalysed by hydroxymethylbilane synthase: RP466.
(6) Hydroxymethylbilane => Uroporphyrinogen III. Reaction R03165. No gene is listed for this step.
(7) Uroporphyrinogen III => Coproporphyrinogen III. Uroporphyrinogen III <=> Coproporphyrinogen III + 4 CO2 (R03197, EC 4.1.1.37). Catalysed by uroporphyrinogen decarboxylase: RP885.
(8) Coproporphyrinogen III => Protoporphyrinogen IX. Coproporphyrinogen III + Oxygen <=> Protoporphyrinogen IX + 2 CO2 + 2 H2O (R03220, EC 1.3.3.3). Catalysed by coproporphyrinogen III oxidase: RP882.
(9) Protoporphyrinogen IX => Protoporphyrin. Protoporphyrinogen IX + 3 Acceptor <=> Protoporphyrin + 3 Reduced acceptor (R12605, EC 1.3.99.-). Catalysed by protoporphyrinogen IX oxidase: RP883.
(10) Protoporphyrin => Heme. Protoporphyrin + Fe2+ <=> Heme + 2 H+ (R00310, EC 4.98.1.1). Catalysed by protoporphyrin/coproporphyrin ferrochelatase: RP884.

Further reactions:
* Coproporphyrin III => Fe-coproporphyrin III. Fe-coproporphyrin III + 2 H+ <=> Coproporphyrin III + Fe2+ (R11329, EC 4.99.1.9). Catalysed by protoporphyrin/coproporphyrin ferrochelatase: RP884.
* Glycine => 5-Aminolevulinate. Succinyl-CoA + Glycine <=> 5-Aminolevulinate + CoA + CO2 (R00830, EC 2.3.1.37). Catalysed by 5-aminolevulinate synthase: RP841.
* Uroporphyrinogen I => Coproporphyrinogen I. Uroporphyrinogen I <=> Coproporphyrinogen I + 4 CO2 (R04972, EC 4.1.1.37). Catalysed by uroporphyrinogen decarboxylase: RP885.
* Heme => Heme O. Heme + H2O + trans,trans-Farnesyl diphosphate <=> Heme O + Diphosphate (R07411, EC 2.5.1.141). Catalysed by heme o synthase: RP346.
* Heme O => Heme A. Heme O + H2O + 2 Acceptor <=> Heme A + 2 Reduced acceptor (R07412, EC 1.17.99.9). Catalysed by heme a synthase: RP257.

The pathway described above: Porphyrin metabolism - Rickettsia prowazekii Madrid E
KEGG pathway rpr00860
Class: Metabolism > Metabolism of cofactors and vitamins
